Histidine metabolism in Lactiplantibacillus plantarum
Subsystem of Lactobacillus plantarum strain FlyG8.1.1 (Tjmoutinho/Lactobacillus), a genome-scale metabolic model of Lactiplantibacillus plantarum. It holds 15 reactions and 15 genes.
The model file names no subsystems; reactions are grouped by the subsystem or pathway that their identifiers have in BiGG, VMH, KEGG or MetaCyc, so a group may be only a fragment of its pathway.

reaction | equation | compartment | EC | gene rule | PMID
rxn02320_c: 5-Amino-2-oxopentanoate:2-oxoglutarate aminotransferase | 2-Oxoglutarate + L-histidinol-phosphate <=> L-Glutamate + imidazole acetol-phosphate | cytosol | 2.6.1.9 | 1590_._604_._peg_._2095 | -
rxn01639_c: N-Formimino-L-glutamate formiminohydrolase | L-Glutamate + Formamide => H2O + N-Formimino-L-glutamate | cytosol | 3.5.3.8 | 1590_._604_._peg_._3143 | -
rxn01641_c: 5-Formiminotetrahydrofolate:L-glutamate N-formiminotransferase | L-Glutamate + 5-Formiminotetrahydrofolate <=> Tetrahydrofolate + N-Formimino-L-glutamate | cytosol | 2.1.2.5 | 1590_._604_._peg_._262 | -
rxn00789_c: 1-(5-phospho-D-ribosyl)-ATP:diphosphate phospho-alpha-D-ribosyl-transferase | ATP + PRPP => PPi + H+ + Phosphoribosyl-ATP | cytosol | 2.4.2.17 | 1590_._604_._peg_._2104 | -
rxn02834_c: Phosphoribosyl-ATP pyrophosphohydrolase | H2O + Phosphoribosyl-ATP => PPi + 2 H+ + Phosphoribosyl-AMP | cytosol | 3.6.1.31 | 1590_._604_._peg_._2096 and 1590_._604_._peg_._2097 | -
rxn02835_c: 1-(5-phospho-D-ribosyl)-AMP 1,6-hydrolase | H2O + Phosphoribosyl-AMP <=> phosphoribosylformiminoaicar-phosphate | cytosol | 3.5.4.19 | 1590_._604_._peg_._2096 and 1590_._604_._peg_._2097 | -
rxn03175_c: N-(5'-Phospho-D-ribosylformimino)-5-amino-1- (5''-phospho-D-ribosyl)-4-imidazolecarboxamide ketol-isomerase | H+ + phosphoribosylformiminoaicar-phosphate <=> phosphoribulosylformimino-AICAR-phosphate | cytosol | 5.3.1.16 | 1590_._604_._peg_._2099 | -
rxn03135_c: Imidazole-glycerol-3-phosphate synthase | L-Glutamine + phosphoribulosylformimino-AICAR-phosphate => L-Glutamate + 2 H+ + D-erythro-imidazol-glycerol-phosphate + AICAR | cytosol | 2.4.2.-, 4.1.3.-, 4.3.2.10 | 1590_._604_._peg_._2098 | -
rxn02473_c: D-erythro-1-(Imidazol-4-yl)glycerol 3-phosphate hydro-lyase | D-erythro-imidazol-glycerol-phosphate => H2O + imidazole acetol-phosphate | cytosol | 4.2.1.19 | 1590_._604_._peg_._2101 or 1590_._604_._peg_._1542 | -
rxn02160_c: L-Histidinol-phosphate phosphohydrolase | H2O + L-histidinol-phosphate => Phosphate + L-Histidinol | cytosol | 3.1.3.15 | 1590_._604_._peg_._2105 | -
rxn02159_c: L-Histidinol:NAD+ oxidoreductase | NAD + L-Histidinol <=> NADH + H+ + L-Histidinal | cytosol | 1.1.1.23 | 1590_._604_._peg_._2102 or 1590_._604_._peg_._2102 | -
rxn00863_c: L-Histidinal:NAD+ oxidoreductase | H2O + NAD + L-Histidinal => NADH + 2 H+ + L-Histidine | cytosol | 1.1.1.23 | 1590_._604_._peg_._2102 or 1590_._604_._peg_._2102 | -
rxn02353_c: beta-Alanyl-N(pai)-methyl-L-histidine hydrolase | H2O + Anserine <=> beta-Alanine + 1-Methylhistidine | cytosol | 3.4.13.20, 3.4.13.5 | 1590_._604_._peg_._1877 | -
rxn00376_c: N-Formyl-L-aspartate amidohydrolase | H2O + N-Formyl-L-aspartate <=> L-Aspartate + Formate | cytosol | 3.5.1.15, 3.5.1.8 | 1590_._604_._peg_._2012 | -
rxn02853_c: Imidazole acetaldehyde:NAD+ oxidoreductase | H2O + NAD + Imidazole acetaldehyde => NADH + 2 H+ + 4-Imidazoleacetate | cytosol | 1.2.1.3 | 1590_._604_._peg_._3027 | -